Cardiolipin Biosynthesis CL(10:0/12:0/a-17:0/i-17:0) (SMP0176738, PW178430)

Organism: Homo sapiens
Category: Metabolic

Summary:
Cardiolipin (CL) is an important component of the inner mitochondrial membrane where it constitutes about 20% of the total lipid composition. It is essential for the optimal function of numerous enzymes that are involved in mitochondrial energy metabolism (Wikipedia). Cardiolipin biosynthesis occurs mainly in the mitochondria, but there also exists an alternative synthesis route for CDP-diacylglycerol that takes place in the endoplasmic reticulum. This second route may supplement this pathway. All membrane-localized enzymes are coloured dark green in the image. First, dihydroxyacetone phosphate (or glycerone phosphate) from glycolysis is used by the cytosolic enzyme glycerol-3-phosphate dehydrogenase [NAD(+)] to synthesize sn-glycerol 3-phosphate. Second, the mitochondrial outer membrane enzyme glycerol-3-phosphate acyltransferase esterifies an acyl-group to the sn-1 position of sn-glycerol 3-phosphate to form 1-acyl-sn-glycerol 3-phosphate (lysophosphatidic acid or LPA). Third, the enzyme 1-acyl-sn-glycerol-3-phosphate acyltransferase converts LPA into phosphatidic acid (PA or 1,2-diacyl-sn-glycerol 3-phosphate) by esterifying an acyl-group to the sn-2 position of the glycerol backbone. PA is then transferred to the inner mitochondrial membrane to continue cardiolipin synthesis. Fourth, magnesium-dependent phosphatidate cytidylyltransferase catalyzes the conversion of PA into CDP-diacylglycerol. Fifth, CDP-diacylglycerol--glycerol-3-phosphate 3-phosphatidyltransferase synthesizes phosphatidylglycerophosphate (PGP). Sixth, phosphatidylglycerophosphatase and protein-tyrosine phosphatase dephosphorylates PGP to form phosphatidylglycerol (PG). Last, cardiolipin synthase catalyzes the synthesis of cardiolipin by transferring a phosphatidyl group from a second CDP-diacylglycerol to PG. It requires a divalent metal cation cofactor.

Reactions among these elements:
1. Dihydroxyacetone phosphate + NADH => Glycerol 3-phosphate + NAD; enzyme: Glycerol-3-phosphate dehydrogenase [NAD(+)], cytoplasmic (GPD1)
2. Decanoyl-CoA + Glycerol 3-phosphate => Coenzyme A + LysoPA(10:0/0:0); enzyme: Glycerol-3-phosphate acyltransferase (GPAM), glycerol-3-phosphate acyltransferase
3. LysoPA(10:0/0:0) + Lauroyl-CoA => Coenzyme A + PA(10:0/12:0); enzyme: 1-Acyl-sn-glycerol-3-phosphate acyltransferase epsilon

Proteins:
Glycerol-3-phosphate dehydrogenase [NAD(+)], cytoplasmic (GPD1, P21695); 1-Acyl-sn-glycerol-3-phosphate acyltransferase epsilon (AGPAT5, Q9NUQ2); Phosphatidate cytidylyltransferase 2 (CDS2, O95674); CDP-diacylglycerol--glycerol-3-phosphate 3-phosphatidyltransferase, mitochondrial (PGS1, Q32NB8); Phosphatidylglycerophosphatase and protein-tyrosine phosphatase 1 (PTPMT1, Q8WUK0); Cardiolipin synthase (CRLS1, Q9UJA2); Glycerol-3-phosphate acyltransferase

Genes in the diagram:
GPAM

Metabolites:
CDP-DG(10:0/12:0); CDP-DG(a-17:0/i-17:0); Coenzyme A; Cytidine monophosphate; Cytidine triphosphate; Decanoyl-CoA; Dihydroxyacetone phosphate; Glycerol 3-phosphate; Hydrogen Ion; Lauroyl-CoA; LysoPA(10:0/0:0); NAD; NADH; PA(10:0/12:0); PG(16:0/16:0); PGP(10:0/12:0); Phosphate; Pyrophosphate; Water

References:
PMID 16678169, PMID 21173190, PMID 22409430, PMID 18238778, PMID 16460752, PMID 24549054, PMID 7772607, PMID 14702039, PMID 17974005